Path2Models BMID000000142236: Phenylpropanoid biosynthesis
Organism: Listeria monocytogenes serotype 7 str. SLCC2482
1 reaction and 3 genes.
The model assigns no subsystems; reactions are grouped by the KEGG pathway of their KEGG reaction, so a group may be only a fragment of its pathway. Arrows are two-way because the pipeline did not curate directions.

1. beta-D-Glucosyl-2-coumarinate glucohydrolase (MNXR942_i), EC 3.2.1.21
   H2O + cis-beta-D-glucosyl-2-hydroxycinnamate <=> cis-2-coumarate + D-glucopyranose  (intracellular)
   Genes: LMOSLCC2482_0370 or LMOSLCC2482_1790 or LMOSLCC2482_2803
   KEGG R04998

Genes: LMOSLCC2482_0370, LMOSLCC2482_1790, LMOSLCC2482_2803